2-Oxocarboxylic acid metabolism - Francisella tularensis subsp. holarctica FTNF002-00
KEGG pathway fta01210
Organism: Francisella tularensis subsp. holarctica FTNF002-00 (Prokaryotes > Bacteria > other Gammaproteobacteria > Francisella)
The steps and any description are KEGG's general ones. This genome's genes are matched to them by orthology.
Class: Pathway map

[Citrate cycle, first carbon oxidation, oxaloacetate => 2-oxoglutarate (module M00010, complete in this genome)]
1. Oxaloacetate + Acetyl-CoA => Citrate. Citrate + CoA <=> Acetyl-CoA + H2O + Oxaloacetate (R00351, EC 2.3.3.1). Catalysed by citrate synthase: gltA (FTA_1895).
2. Citrate => Isocitrate. Citrate <=> cis-Aconitate + H2O (R01325, EC 4.2.1.3). Catalysed by aconitate hydratase: acnA (FTA_1878). Then: Isocitrate <=> cis-Aconitate + H2O (R01900, EC 4.2.1.3). Catalysed by aconitate hydratase: acnA. Alternatively: Citrate <=> Isocitrate (R01324, EC 4.2.1.3). Catalysed by aconitate hydratase: acnA.
3. Isocitrate => 2-Oxoglutarate. Isocitrate + NADP+ <=> Oxalosuccinate + NADPH + H+ (R01899, EC 1.1.1.42). Catalysed by isocitrate dehydrogenase: FTA_0622. Then: Oxalosuccinate <=> 2-Oxoglutarate + CO2 (R00268, EC 1.1.1.42). Catalysed by isocitrate dehydrogenase: FTA_0622. Alternatively: Isocitrate + NADP+ <=> 2-Oxoglutarate + CO2 + NADPH + H+ (R00267, EC 1.1.1.42). Catalysed by isocitrate dehydrogenase: FTA_0622.

[Valine/isoleucine biosynthesis, pyruvate => valine / 2-oxobutanoate => isoleucine (module M00019, partly present)]
1. Pyruvate => (S)-2-Acetolactate. (S)-2-Acetolactate + CO2 <=> 2 Pyruvate (R00226, EC 2.2.1.6). Catalysed by acetolactate synthase I/III small subunit: FTA_0965.
2. (S)-2-Acetolactate <=> 3-Hydroxy-3-methyl-2-oxobutanoic acid (R05071, EC 1.1.1.86). Catalysed by ketol-acid reductoisomerase: ilvC (FTA_0966).
3. 3-Hydroxy-3-methyl-2-oxobutanoic acid => (R)-2,3-Dihydroxy-3-methylbutanoate. (R)-2,3-Dihydroxy-3-methylbutanoate + NADP+ <=> 3-Hydroxy-3-methyl-2-oxobutanoic acid + NADPH + H+ (R04440, EC 1.1.1.86). Catalysed by ketol-acid reductoisomerase: ilvC.
  Alternative to steps 2-3: (S)-2-Acetolactate => (R)-2,3-Dihydroxy-3-methylbutanoate. (R)-2,3-Dihydroxy-3-methylbutanoate + NADP+ <=> (S)-2-Acetolactate + NADPH + H+ (R04439, EC 1.1.1.86). Catalysed by ketol-acid reductoisomerase: ilvC.
4. (R)-2,3-Dihydroxy-3-methylbutanoate => 3-Methyl-2-oxobutanoic acid. Reaction R04441. No gene is listed for this step.
5. 3-Methyl-2-oxobutanoic acid <=> L-Valine. L-Valine + 2-Oxoglutarate <=> 3-Methyl-2-oxobutanoic acid + L-Glutamate (R01214, EC 2.6.1.42). Catalysed by branched-chain amino acid aminotransferase: ilvE (FTA_0142).
6. New starting compound: 2-Oxobutanoate => (S)-2-Aceto-2-hydroxybutanoate. Pyruvate + 2-Oxobutanoate <=> (S)-2-Aceto-2-hydroxybutanoate + CO2 (R08648, EC 2.2.1.6). Catalysed by acetolactate synthase I/III small subunit: FTA_0965.
7. (S)-2-Aceto-2-hydroxybutanoate <=> (R)-3-Hydroxy-3-methyl-2-oxopentanoate (R05069, EC 1.1.1.86). Catalysed by ketol-acid reductoisomerase: ilvC.
8. (R)-3-Hydroxy-3-methyl-2-oxopentanoate => (R)-2,3-Dihydroxy-3-methylpentanoate. (R)-2,3-Dihydroxy-3-methylpentanoate + NADP+ <=> (R)-3-Hydroxy-3-methyl-2-oxopentanoate + NADPH + H+ (R05068, EC 1.1.1.86). Catalysed by ketol-acid reductoisomerase: ilvC.
9. (R)-2,3-Dihydroxy-3-methylpentanoate => (S)-3-Methyl-2-oxopentanoic acid. Reaction R05070. No gene is listed for this step.
10. (S)-3-Methyl-2-oxopentanoic acid <=> L-Isoleucine. L-Isoleucine + 2-Oxoglutarate <=> (S)-3-Methyl-2-oxopentanoic acid + L-Glutamate (R02199, EC 2.6.1.42). Catalysed by branched-chain amino acid aminotransferase: ilvE.

[Further reactions]
  (R)-2-Methylmalate => 2-Methylmaleate. (R)-2-Methylmalate <=> 2-Methylmaleate + H2O (R03896, EC 4.2.1.35). Catalysed by 3-isopropylmalate/(R)-2-methylmalate dehydratase large subunit: leuC (FTA_1999); 3-isopropylmalate/(R)-2-methylmalate dehydratase small subunit: leuD (FTA_1998).
  2-Methylmaleate => D-erythro-3-Methylmalate. 2-Methylmaleate + H2O <=> D-erythro-3-Methylmalate (R03898, EC 4.2.1.35). Catalysed by 3-isopropylmalate/(R)-2-methylmalate dehydratase large subunit: leuC; 3-isopropylmalate/(R)-2-methylmalate dehydratase small subunit: leuD.
  alpha-Isopropylmalate => 2-Isopropylmaleate. alpha-Isopropylmalate <=> 2-Isopropylmaleate + H2O (R03968, EC 4.2.1.33). Catalysed by 3-isopropylmalate/(R)-2-methylmalate dehydratase large subunit: leuC; 3-isopropylmalate/(R)-2-methylmalate dehydratase small subunit: leuD.
  2-Isopropylmaleate => (2R,3S)-3-Isopropylmalate. (2R,3S)-3-Isopropylmalate <=> 2-Isopropylmaleate + H2O (R04001, EC 4.2.1.33). Catalysed by 3-isopropylmalate/(R)-2-methylmalate dehydratase large subunit: leuC; 3-isopropylmalate/(R)-2-methylmalate dehydratase small subunit: leuD.
  4-Phospho-L-aspartate => L-Aspartate 4-semialdehyde. L-Aspartate 4-semialdehyde + Orthophosphate + NADP+ <=> 4-Phospho-L-aspartate + NADPH + H+ (R02291, EC 1.2.1.11). Catalysed by aspartate-semialdehyde dehydrogenase: asd (FTA_0520).
  Links 2-Oxoglutarate + L-Phenylalanine and L-Glutamate + Phenylpyruvate. L-Phenylalanine + 2-Oxoglutarate <=> Phenylpyruvate + L-Glutamate (R00694, EC 2.6.1.1). Catalysed by aspartate aminotransferase: FTA_0410, FTA_0834.
  Links 2-Oxoglutarate + L-Tyrosine and L-Glutamate + 3-(4-Hydroxyphenyl)pyruvate. L-Tyrosine + 2-Oxoglutarate <=> 3-(4-Hydroxyphenyl)pyruvate + L-Glutamate (R00734, EC 2.6.1.1). Catalysed by aspartate aminotransferase: FTA_0410, FTA_0834.
  2-Oxoglutarate => Succinyl-CoA. 2-Oxoglutarate + CoA + NAD+ <=> Succinyl-CoA + CO2 + NADH + H+ (R08549, EC 1.2.1.105). Catalysed by 2-oxoglutarate dehydrogenase E1 component: sucA (FTA_1890); dihydrolipoyl dehydrogenase: lpdA (FTA_0330); 2-oxoglutarate dehydrogenase E2 component (dihydrolipoamide succinyltransferase): sucB (FTA_1889).
  2-Oxoadipate => Glutaryl-CoA. 2-Oxoadipate + CoA + NAD+ <=> Glutaryl-CoA + CO2 + NADH + H+ (R01933, EC 1.2.1.-). Catalysed by dihydrolipoyl dehydrogenase: lpdA; 2-oxoglutarate dehydrogenase E2 component (dihydrolipoamide succinyltransferase): sucB.
  Pyruvate => Acetyl-CoA. Pyruvate + CoA + NAD+ <=> Acetyl-CoA + CO2 + NADH + H+ (R00209, EC 1.2.1.104). Catalysed by pyruvate dehydrogenase E1 component: aceE (FTA_0328); dihydrolipoyl dehydrogenase: lpdA; pyruvate dehydrogenase E2 component (dihydrolipoyllysine-residue acetyltransferase): aceF (FTA_0329).
  3-Methyl-2-oxobutanoic acid => 2-Methylpropanoyl-CoA. 3-Methyl-2-oxobutanoic acid + CoA + NAD+ <=> 2-Methylpropanoyl-CoA + CO2 + NADH + H+ (R01210, EC 1.2.1.25). Catalysed by dihydrolipoyl dehydrogenase: lpdA.
  2-Oxobutanoate <=> (S)-2-Aminobutanoate. (S)-2-Aminobutanoate + 2-Oxoglutarate <=> 2-Oxobutanoate + L-Glutamate (R10991, EC 2.6.1.42). Catalysed by branched-chain amino acid aminotransferase: ilvE.
  (S)-3-Methyl-2-oxopentanoic acid => (S)-2-Methylbutanoyl-CoA. (S)-3-Methyl-2-oxopentanoic acid + CoA + NAD+ <=> (S)-2-Methylbutanoyl-CoA + CO2 + NADH + H+ (R03171, EC 1.2.1.25). Catalysed by dihydrolipoyl dehydrogenase: lpdA.
  Oxaloacetate <=> L-Aspartate. L-Aspartate + 2-Oxoglutarate <=> Oxaloacetate + L-Glutamate (R00355, EC 2.6.1.1). Catalysed by aspartate aminotransferase: FTA_0410, FTA_0834.
  alpha-Isopropylmalate => (2R,3S)-3-Isopropylmalate. (2R,3S)-3-Isopropylmalate <=> alpha-Isopropylmalate (R10170, EC 4.2.1.33). Catalysed by 3-isopropylmalate/(R)-2-methylmalate dehydratase large subunit: leuC; 3-isopropylmalate/(R)-2-methylmalate dehydratase small subunit: leuD.
  4-Methyl-2-oxopentanoate <=> L-Leucine. L-Leucine + 2-Oxoglutarate <=> 4-Methyl-2-oxopentanoate + L-Glutamate (R01090, EC 2.6.1.42). Catalysed by branched-chain amino acid aminotransferase: ilvE.
  4-Methyl-2-oxopentanoate => 3-Methylbutanoyl-CoA. 4-Methyl-2-oxopentanoate + CoA + NAD+ <=> 3-Methylbutanoyl-CoA + CO2 + NADH + H+ (R01651, EC 1.2.1.25). Catalysed by dihydrolipoyl dehydrogenase: lpdA.
  2-(2'-Methylthio)ethylmalic acid <=> 3-(2'-Methylthio)ethylmalic acid (R08620, EC 4.2.1.170). Catalysed by 3-isopropylmalate/(R)-2-methylmalate dehydratase large subunit: leuC.
  Links 2-Oxo-5-methylthiopentanoic acid and Homomethionine. 2-Oxo-5-methylthiopentanoic acid + L-Amino acid <=> Homomethionine + 2-Oxo acid (R08622, EC 2.6.1.-). Catalysed by branched-chain amino acid aminotransferase: ilvE.
  2-(3'-Methylthio)propylmalic acid <=> 3-(3'-Methylthio)propylmalic acid (R08624, EC 4.2.1.170). Catalysed by 3-isopropylmalate/(R)-2-methylmalate dehydratase large subunit: leuC.
  Links 2-Oxo-6-methylthiohexanoic acid and Dihomomethionine. 2-Oxo-6-methylthiohexanoic acid + L-Amino acid <=> Dihomomethionine + 2-Oxo acid (R08626, EC 2.6.1.-). Catalysed by branched-chain amino acid aminotransferase: ilvE.
  2-(4'-Methylthio)butylmalic acid <=> 3-(4'-Methylthio)butylmalic acid (R08628, EC 4.2.1.170). Catalysed by 3-isopropylmalate/(R)-2-methylmalate dehydratase large subunit: leuC.
  2-(5'-Methylthio)pentylmalic acid <=> 3-(5'-Methylthio)pentylmalic acid (R08634, EC 4.2.1.170). Catalysed by 3-isopropylmalate/(R)-2-methylmalate dehydratase large subunit: leuC.
  2-(6'-Methylthio)hexylmalic acid <=> 3-(6'-Methylthio)hexylmalic acid (R08641, EC 4.2.1.170). Catalysed by 3-isopropylmalate/(R)-2-methylmalate dehydratase large subunit: leuC.
  2-(7'-Methylthio)heptylmalic acid <=> 3-(7'-Methylthio)heptylmalic acid (R08645, EC 4.2.1.170). Catalysed by 3-isopropylmalate/(R)-2-methylmalate dehydratase large subunit: leuC.

[Modules complete in this genome]
  Citrate cycle, first carbon oxidation, oxaloacetate => 2-oxoglutarate (M00010)
  Citrate cycle, second carbon oxidation, 2-oxoglutarate => oxaloacetate (M00011)
  Pyruvate oxidation, pyruvate => acetyl-CoA (M00307)
